Galactose metabolism in Lactococcus garvieae DCC43
Subsystem of AGORA2 Lactococcus garvieae DCC43, a genome-scale metabolic model of Lactococcus garvieae DCC43, version 2.01. It holds 9 reactions and 14 genes.
Reactions are grouped by the subsystem they have in other AGORA2 strains.

1. 2-dehydro-3-deoxy-6-phosphogalactonate aldolase, EC 4.1.2.21
   2-Dehydro-3-deoxy-D-galactonate 6-phosphate <=> Glyceraldehyde 3-phosphate + Pyruvate  (cytoplasm)
   Genes: WP_003136750.1 or C426_RS10420

2. 3-Ketolactose galactohydrolase
   3-Ketolactose + H2O <=> 3-Keto-beta-D-galactose + beta D-glucose  (cytoplasm)
   Genes: WP_003135654.1

3. b-galactosidase, EC 3.2.1.23
   H2O + Lactose => D-Galactose + D-glucose  (cytoplasm)
   Genes: WP_003135654.1 or WP_003135654.1

4. Galactokinase, EC 2.7.1.6
   ATP + D-Galactose => ADP + D-galactopyranose 1-phosphate + H+  (cytoplasm)
   Genes: WP_004259733.1 or C426_RS01480

5. Galactose-1-Phosphate Uridylyltransferase, EC 2.7.7.10, 2.7.7.64
   D-galactopyranose 1-phosphate + H+ + UTP <=> Diphosphate + UDP-D-galactose(2-)  (cytoplasm)
   Genes: WP_003135493.1 or WP_004259728.1 or C426_RS05130 or C426_RS01475

6. UDPglucose 4-Epimerase, EC 5.1.3.2
   UDPglucose <=> UDP-D-galactose(2-)  (cytoplasm)
   Genes: C426_RS01470 or WP_003134861.1

7. UDPglucose-Hexose-1-Phosphate Uridylyltransferase, EC 2.7.7.12
   D-galactopyranose 1-phosphate + UDPglucose <=> D-Glucose 1-phosphate + UDP-D-galactose(2-)  (cytoplasm)

8. UTP-Glucose-1-Phosphate Uridylyltransferase, EC 2.7.7.9
   D-Glucose 1-phosphate + H+ + UTP <=> Diphosphate + UDPglucose  (cytoplasm)
   Genes: WP_003135769.1 or C426_RS06160

9. 1,4-Lactone hydroxyacylhydrolase
   1,4-Lactone + H2O <=> 4-Hydroxyacid + H+  (cytoplasm)
   Genes: WP_003135979.1